One subsystem of GCA_013009555.1 (dienerlab/2026_strain_course), a genome-scale metabolic model of an organism or community that the file does not name: 3 reactions and 1 gene.

1. ATP:L-homoserine O-phosphotransferase, EC 2.7.1.39
   ATP + L-Homoserine -> H+ + ADP + O-Phospho-L-homoserine  (cytosol)

2. O-phospho-L-homoserine phosphate-lyase (adding water;L-threonine-forming), EC 4.2.3.1
   H2O + O-Phospho-L-homoserine <-> Phosphate + L-Threonine  (cytosol)
   Genes: CP046176_1_790

3. O-Phospho-4-hydroxy-L-threonine phospho-lyase (adding water), EC 4.2.3.1
   H2O + 4-(Phosphonooxy)-threonine <-> Phosphate + 4-Hydroxy-L-threonine  (cytosol)
   Genes: CP046176_1_790

Subsystem: L-threonine biosynthesis